Reactions with no subsystem in Helicobacter pylori HP250AFiV
Subsystem of AGORA2 Helicobacter pylori HP250AFiV, a genome-scale metabolic model of Helicobacter pylori HP250AFiV, version 2.01. It holds 1 reaction.

- 0.0030965 10-Formyltetrahydrofolate + 0.0030965 2-Demethylmenaquinone 8 + 0.0030965 5-Methyltetrahydrofolate + 0.0030965 acyl carrier protein + 0.025011 Peptidoglycan polymer (n subunits) + 0.0030965 Adenosylcobalamin + 0.42793 L-alanine + 0.0030965 S-Adenosyl-L-methionine + 0.2467 L-arginine + 0.20083 L-asparagine + 0.20083 L-aspartate + 40.1102 ATP + 0.0030965 calcium(2+) + 0.0030965 Chloride + 0.010648 cardiolipin (tetraoctadecanoyl, n-C18:0) + 0.010648 cardiolipin (14-methyl-hexadecanoyl, anteiso-C17) + 0.010648 cardiolipin (15-methyl-hexadecanoyl, iso-C17) + 0.0030965 CoA + 0.0030965 Co2+ + 0.025011 core oligosaccharide lipid A + 0.084104 CTP + 0.0030965 Cu2+ + 0.076147 L-cysteine + 0.019387 dATP + 0.012658 dCTP + 0.012658 dGTP + DNA replication + 0.02504 dTDP-L-rhamnose + 0.019387 dTTP + 0.0030965 FAD + 0.0030965 Fe2+ + 0.0030965 Fe3+ + 0.21909 L-glutamine + 0.21909 L-glutamate + 0.50987 Glycine + 0.0030965 Reduced glutathione + 0.13541 GTP + 35.5403 H2O + 0.079264 L-histidine + 0.2418 L-isoleucine + 0.0030965 potassium + 0.02504 KDO(2)-lipid IV(A) with laurate + 0.37539 L-leucine + 0.28544 L-lysine + 0.1278 L-methionine + 0.0030965 magnesium + 0.0030965 Mn2+ + 0.0030965 Menaquinone 8 + 0.0030965 NAD+ + 0.0030965 NADP+ + 0.010648 phosphatidylethanolamine (dioctadecanoyl, n-C18:0) + 0.010648 Phosphatidylethanolamine (14-methyl-hexadecanoyl, anteiso-C17) + 0.010648 Phosphatidylethanolamine (15-methyl-hexadecanoyl, iso-C17) + 0.010648 Phosphatidylglycerol (dioctadecanoyl, n-C18:0) + 0.010648 Phosphatidylglycerol (14-methyl-hexadecanoyl, anteiso-C17) + 0.010648 Phosphatidylglycerol (15-methyl-hexadecanoyl, iso-C17) + 0.15452 L-phenylalanine + 0.0030965 Protoheme + 0.18435 L-proline + Protein biosynthesis + 0.0030965 Putrescine + 0.0030965 Pyridoxal 5-phosphate + 0.0030965 Ubiquinone-8 + 0.0030965 Riboflavin + RNA transcription + 0.17946 L-serine + 0.0030965 Siroheme + 0.0030965 sulfate + 0.0030965 Spermidine + 0.0030965 5,6,7,8-Tetrahydrofolate + 0.0030965 Thiamine diphosphate + 0.21107 L-threonine + 0.047202 L-tryptophan + 0.12068 L-tyrosine + 0.025011 Undecaprenyl diphosphate + 0.090832 UTP + 0.35223 L-valine + 0.0030965 Zinc -> 0.025011 Peptidoglycan polymer (n-1 subunits) + 40 ADP + 0.0030965 apoprotein + Produced biomass + 0.0030965 Cobinamide + 0.0030965 5,6-Dimethylbenzimidazole + 40 H+ + 39.9969 phosphate + 0.48461 Diphosphate in the cytoplasm. bio1, no gene assigned.